Glutamine, Glutamate, Aspartate and Asparagine Biosynthesis in Deinococcus radiodurans R1 = ATCC 13939 = DSM 20539
Subsystem of Deinococcus_radiodurans_R1_SEED_model (yw595/SEED), a genome-scale metabolic model of Deinococcus radiodurans R1 = ATCC 13939 = DSM 20539. It holds 5 reactions and 8 genes.

1. L-Asparagine amidohydrolase, EC 3.5.1.38
   H2O + L-Asparagine => NH3 + L-Aspartate  (cytosol)
   Genes: peg.2533

2. L-Aspartate:2-oxoglutarate aminotransferase, EC 2.6.1.1
   2-Oxoglutarate + L-Aspartate <=> L-Glutamate + Oxaloacetate  (cytosol)
   Genes: (peg.1213) or (peg.805) or (peg.853)

3. L-Glutamate:ammonia ligase (ADP-forming), EC 6.3.1.2
   ATP + NH3 + L-Glutamate => ADP + Phosphate + L-Glutamine + H+  (cytosol)
   Genes: (peg.2215) or (peg.633)

4. L-Glutamate racemase, EC 5.1.1.3
   L-Glutamate <=> D-Glutamate  (cytosol)
   Genes: peg.1768

5. L-Glutamate:NAD+ oxidoreductase (deaminating), EC 1.4.1.2
   H2O + NAD + L-Glutamate <=> NADH + NH3 + 2-Oxoglutarate + H+  (cytosol)
   Genes: peg.1163